# Biosynthesis of amino acids - Pelodiscus sinensis (Chinese soft-shelled turtle)
KEGG pathway pss01230
Organism: Pelodiscus sinensis (Chinese soft-shelled turtle) (Eukaryotes > Animals > Reptiles > Testudines)
The steps and any description are KEGG's general ones. This genome's genes are matched to them by orthology.
Class: Pathway map

This map presents a modular architecture of the biosynthesis pathways of twenty amino acids, which may be viewed as consisting of the core part and its extensions. The core part is the KEGG module for conversion of three-carbon compounds from glyceraldehyde-3P to pyruvate, together with the pathways around serine and glycine. This KEGG module is the most conserved one in the KEGG MODULE database and is found in almost all the completely sequenced genomes. The extensions are the pathways containing the reaction modules RM001, RM033, RM032, and RM002 for biosynthesis of branched-chain amino acids (left) and basic amino acids (bottom), and the pathways for biosynthesis of histidine and aromatic amino acids (top right). It is interesting to note that the so-called essential amino acids that cannot be synthesized in human and other organisms generally appear in these extensions. Furthermore, the bottom extension of basic amino acids appears to be most divergent containing multiple pathways for lysine biosynthesis and multiple gene sets for arginine biosynthesis.

## Glycolysis, core module involving three-carbon compounds (module M00002, complete in this genome)
Step 1: Glycerone phosphate <=> D-Glyceraldehyde 3-phosphate. D-Glyceraldehyde 3-phosphate <=> Glycerone phosphate (R01015, EC 5.3.1.1). Catalysed by triosephosphate isomerase (TIM): TPI1 (102452390).
Step 2: D-Glyceraldehyde 3-phosphate <=> 3-Phospho-D-glyceroyl phosphate. D-Glyceraldehyde 3-phosphate + Orthophosphate + NAD+ <=> 3-Phospho-D-glyceroyl phosphate + NADH + H+ (R01061, EC 1.2.1.12). Catalysed by glyceraldehyde 3-phosphate dehydrogenase (phosphorylating): GAPDH (102462433).
Step 3: 3-Phospho-D-glyceroyl phosphate <=> 3-Phospho-D-glycerate. ATP + 3-Phospho-D-glycerate <=> ADP + 3-Phospho-D-glyceroyl phosphate (R01512, EC 2.7.2.3). Catalysed by phosphoglycerate kinase: PGK1 (102452961).
Step 4: 3-Phospho-D-glycerate <=> 2-Phospho-D-glycerate. 2-Phospho-D-glycerate <=> 3-Phospho-D-glycerate (R01518, EC 5.4.2.11). Catalysed by 2,3-bisphosphoglycerate-dependent phosphoglycerate mutase: PGAM1 (102453933), PGAM2 (142820944).
Step 5: 2-Phospho-D-glycerate <=> Phosphoenolpyruvate. 2-Phospho-D-glycerate <=> Phosphoenolpyruvate + H2O (R00658, EC 4.2.1.11). Catalysed by enolase 1/2/3: ENO2 (102451741), ENO3 (102454770), ENO1 (102463011); enolase 4: ENO4 (102449154).
Step 6: Phosphoenolpyruvate => Pyruvate. ATP + Pyruvate <=> ADP + Phosphoenolpyruvate (R00200, EC 2.7.1.40). Catalysed by pyruvate kinase: PKM (102456798); pyruvate kinase isozymes R/L: PKLR (142819737).

## Urea cycle (module M00029, complete in this genome)
Step 1: Ammonia => Carbamoyl phosphate. 2 ATP + Ammonia + CO2 + H2O <=> 2 ADP + Orthophosphate + Carbamoyl phosphate (R00149, EC 6.3.4.16). Catalysed by carbamoyl-phosphate synthase (ammonia): CPS1 (102462440).
Step 2: Carbamoyl phosphate + L-Ornithine => L-Citrulline. Carbamoyl phosphate + L-Ornithine <=> Orthophosphate + L-Citrulline (R01398, EC 2.1.3.3). Catalysed by ornithine carbamoyltransferase: OTC (102456669).
Step 3: L-Citrulline + L-Aspartate => N-(L-Arginino)succinate. ATP + L-Citrulline + L-Aspartate <=> AMP + Diphosphate + N-(L-Arginino)succinate (R01954, EC 6.3.4.5). Catalysed by argininosuccinate synthase: ASS1 (102452838).
Step 4: N-(L-Arginino)succinate => L-Arginine + Fumarate. N-(L-Arginino)succinate <=> Fumarate + L-Arginine (R01086, EC 4.3.2.1). Catalysed by argininosuccinate lyase: ASL (102454761).
Step 5: L-Arginine => L-Ornithine + Urea. L-Arginine + H2O <=> L-Ornithine + Urea (R00551, EC 3.5.3.1). Catalysed by arginase: ARG1 (102449673), ARG2 (102454678).

## Pentose phosphate pathway, non-oxidative phase, fructose-6P => ribose-5P (module M00007, complete in this genome)
Step 1: D-Fructose 6-phosphate + D-Glyceraldehyde 3-phosphate <=> D-Erythrose 4-phosphate + D-Xylulose 5-phosphate (R01067, EC 2.2.1.1). Catalysed by transketolase: TKT (102446618).
Step 2: D-Erythrose 4-phosphate + D-Fructose 6-phosphate <=> Sedoheptulose 7-phosphate + D-Glyceraldehyde 3-phosphate. Sedoheptulose 7-phosphate + D-Glyceraldehyde 3-phosphate <=> D-Erythrose 4-phosphate + D-Fructose 6-phosphate (R08575, EC 2.2.1.2). Catalysed by transaldolase: TALDO1 (102461319).
Step 3: Sedoheptulose 7-phosphate + D-Glyceraldehyde 3-phosphate <=> D-Ribose 5-phosphate + D-Xylulose 5-phosphate (R01641, EC 2.2.1.1). Catalysed by transketolase: TKT.
Step 4: D-Xylulose 5-phosphate <=> D-Ribulose 5-phosphate. D-Ribulose 5-phosphate <=> D-Xylulose 5-phosphate (R01529, EC 5.1.3.1). Catalysed by ribulose-phosphate 3-epimerase: RPE (102446528).
Step 5: D-Ribulose 5-phosphate <=> D-Ribose 5-phosphate. D-Ribose 5-phosphate <=> D-Ribulose 5-phosphate (R01056, EC 5.3.1.6). Catalysed by ribose 5-phosphate isomerase A: RPIA (102447124).

## Citrate cycle, first carbon oxidation, oxaloacetate => 2-oxoglutarate (module M00010, complete in this genome)
Step 1: Oxaloacetate + Acetyl-CoA => Citrate. Citrate + CoA <=> Acetyl-CoA + H2O + Oxaloacetate (R00351, EC 2.3.3.1). Catalysed by citrate synthase: CS (102456897).
Step 2: Citrate => Isocitrate. Citrate <=> cis-Aconitate + H2O (R01325, EC 4.2.1.3). Catalysed by aconitate hydratase: ACO1 (102452314), ACO2 (102454888). Then: Isocitrate <=> cis-Aconitate + H2O (R01900, EC 4.2.1.3). Catalysed by aconitate hydratase: ACO1, ACO2. Alternatively: Citrate <=> Isocitrate (R01324, EC 4.2.1.3). Catalysed by aconitate hydratase: ACO1, ACO2.
Step 3: Isocitrate => 2-Oxoglutarate. Isocitrate + NADP+ <=> Oxalosuccinate + NADPH + H+ (R01899, EC 1.1.1.42). Catalysed by isocitrate dehydrogenase: IDH1 (102459530), IDH2 (142825880). Then: Oxalosuccinate <=> 2-Oxoglutarate + CO2 (R00268, EC 1.1.1.42). Catalysed by isocitrate dehydrogenase: IDH1, IDH2. Alternatively: Isocitrate + NADP+ <=> 2-Oxoglutarate + CO2 + NADPH + H+ (R00267, EC 1.1.1.42). Catalysed by isocitrate dehydrogenase: IDH1, IDH2. Alternatively: Isocitrate + NAD+ <=> 2-Oxoglutarate + CO2 + NADH + H+ (R00709, EC 1.1.1.41). Catalysed by isocitrate dehydrogenase (NAD+): IDH3B (102447300), IDH3A (102452545).

## Proline biosynthesis, glutamate => proline (module M00015, complete in this genome)
Step 1: L-Glutamate => L-Glutamyl 5-phosphate. ATP + L-Glutamate <=> ADP + L-Glutamyl 5-phosphate (R00239, EC 2.7.2.11). Catalysed by delta-1-pyrroline-5-carboxylate synthetase: ALDH18A1 (102455081).
Step 2: L-Glutamyl 5-phosphate => L-Glutamate 5-semialdehyde. L-Glutamate 5-semialdehyde + Orthophosphate + NADP+ <=> L-Glutamyl 5-phosphate + NADPH + H+ (R03313, EC 1.2.1.41). Catalysed by delta-1-pyrroline-5-carboxylate synthetase: ALDH18A1.
Step 3: L-Glutamate 5-semialdehyde => (S)-1-Pyrroline-5-carboxylate. L-Glutamate 5-semialdehyde <=> (S)-1-Pyrroline-5-carboxylate + H2O (R03314). Non-enzymatic.
Step 4: (S)-1-Pyrroline-5-carboxylate => L-Proline. L-Proline + NADP+ <=> (S)-1-Pyrroline-5-carboxylate + NADPH + H+ (R01251, EC 1.5.1.2). Catalysed by pyrroline-5-carboxylate reductase: PYCR1 (102455863), PYCR3 (102461578).

## Cysteine biosynthesis, homocysteine + serine => cysteine (module M00338, complete in this genome)
Step 1: L-Serine + L-Homocysteine => L-Cystathionine. L-Serine + L-Homocysteine <=> L-Cystathionine + H2O (R01290, EC 4.2.1.22). Catalysed by cystathionine beta-synthase: 102444730, 102445047.
Step 2: L-Cystathionine => L-Cysteine. L-Cystathionine + H2O <=> L-Cysteine + Ammonia + 2-Oxobutanoate (R01001, EC 4.4.1.1). Catalysed by cystathionine gamma-lyase: CTH (102450482).

## Serine biosynthesis, glycerate-3P => serine (module M00020, partly present)
Step 1: 3-Phospho-D-glycerate <=> 3-Phosphonooxypyruvate. Reaction R01513. No gene is listed for this step.
Step 2: 3-Phosphonooxypyruvate <=> O-Phospho-L-serine. O-Phospho-L-serine + 2-Oxoglutarate <=> 3-Phosphonooxypyruvate + L-Glutamate (R04173, EC 2.6.1.52). Catalysed by phosphoserine aminotransferase: PSAT1 (102454056).
Step 3: O-Phospho-L-serine => L-Serine. O-Phospho-L-serine + H2O <=> L-Serine + Orthophosphate (R00582, EC 3.1.3.3). Catalysed by phosphoserine phosphatase: PSPH (102456091).

## Further reactions
3-Methyl-2-oxobutanoic acid <=> L-Valine. L-Valine + 2-Oxoglutarate <=> 3-Methyl-2-oxobutanoic acid + L-Glutamate (R01214, EC 2.6.1.42). Catalysed by branched-chain amino acid aminotransferase: BCAT1 (102456710).
(S)-3-Methyl-2-oxopentanoic acid <=> L-Isoleucine. L-Isoleucine + 2-Oxoglutarate <=> (S)-3-Methyl-2-oxopentanoic acid + L-Glutamate (R02199, EC 2.6.1.42). Catalysed by branched-chain amino acid aminotransferase: BCAT1.
L-Homocysteine => L-Methionine. 5-Methyltetrahydrofolate + L-Homocysteine <=> Tetrahydrofolate + L-Methionine (R00946, EC 2.1.1.13). Catalysed by 5-methyltetrahydrofolate--homocysteine methyltransferase: MTR (102450101).
L-Glutamate => N-Acetyl-L-glutamate. Acetyl-CoA + L-Glutamate <=> CoA + N-Acetyl-L-glutamate (R00259, EC 2.3.1.1). Catalysed by N-acetylglutamate synthase: NAGS (102446110).
L-Threonine => 2-Oxobutanoate. L-Threonine <=> 2-Oxobutanoate + Ammonia (R00996, EC 4.3.1.19). Catalysed by threonine dehydratase: 102460488; L-serine/L-threonine ammonia-lyase: SDSL (102452378), 102454795.
L-Methionine => S-Adenosyl-L-methionine. Orthophosphate + Diphosphate + S-Adenosyl-L-methionine <=> ATP + L-Methionine + H2O (R00177, EC 2.5.1.6). Catalysed by S-adenosylmethionine synthetase: MAT2A (102450105), MAT1A (102455894), MAT2B (102458318), 102461913.
N-Acetylornithine => L-Ornithine. N-Acetylornithine + H2O <=> Acetate + L-Ornithine (R00669, EC 3.5.1.14). Catalysed by aminoacylase: ACY1 (102455304).
D-Fructose 6-phosphate <=> D-Fructose 1,6-bisphosphate. ATP + D-Fructose 6-phosphate <=> ADP + D-Fructose 1,6-bisphosphate (R00756, EC 2.7.1.11). Catalysed by 6-phosphofructokinase 1: PFKM (102448872), PFKL (102450200), PFKP (102461918).
D-Fructose 1,6-bisphosphate <=> D-Glyceraldehyde 3-phosphate. D-Fructose 1,6-bisphosphate <=> Glycerone phosphate + D-Glyceraldehyde 3-phosphate (R01068, EC 4.1.2.13). Catalysed by fructose-bisphosphate aldolase, class I: ALDOB (102447955), ALDOA (102449400), ALDOC (102452253).
Phenylpyruvate => L-Phenylalanine. L-Phenylalanine + 2-Oxoglutarate <=> Phenylpyruvate + L-Glutamate (R00694, EC 2.6.1.1). Catalysed by aspartate aminotransferase, cytoplasmic: GOT1 (102459319), GOT1L1 (102462952); aspartate aminotransferase, mitochondrial: GOT2 (102447367).
3-(4-Hydroxyphenyl)pyruvate => L-Tyrosine. L-Tyrosine + 2-Oxoglutarate <=> 3-(4-Hydroxyphenyl)pyruvate + L-Glutamate (R00734, EC 2.6.1.1). Catalysed by aspartate aminotransferase, cytoplasmic: GOT1, GOT1L1; aspartate aminotransferase, mitochondrial: GOT2.
D-Ribose 5-phosphate => 5-Phospho-alpha-D-ribose 1-diphosphate. ATP + D-Ribose 5-phosphate <=> AMP + 5-Phospho-alpha-D-ribose 1-diphosphate (R01049, EC 2.7.6.1). Catalysed by ribose-phosphate pyrophosphokinase: PRPS2 (102444992), PRPS1 (102454686).
Pyruvate => Oxaloacetate. ATP + Pyruvate + HCO3- <=> ADP + Orthophosphate + Oxaloacetate (R00344, EC 6.4.1.1). Catalysed by pyruvate carboxylase: PC (102455492).
L-Aspartate <=> Oxaloacetate. L-Aspartate + 2-Oxoglutarate <=> Oxaloacetate + L-Glutamate (R00355, EC 2.6.1.1). Catalysed by aspartate aminotransferase, cytoplasmic: GOT1, GOT1L1; aspartate aminotransferase, mitochondrial: GOT2.
L-Aspartate => L-Asparagine. ATP + L-Aspartate + L-Glutamine + H2O <=> AMP + Diphosphate + L-Asparagine + L-Glutamate (R00578, EC 6.3.5.4). Catalysed by asparagine synthase (glutamine-hydrolysing): ASNS (102460553).
L-Glutamate => L-Glutamine. ATP + L-Glutamate + Ammonia <=> ADP + Orthophosphate + L-Glutamine (R00253, EC 6.3.1.2). Catalysed by glutamine synthetase: GLUL (102443909), 102449981.
Glycine <=> L-Serine. 5,10-Methylenetetrahydrofolate + Glycine + H2O <=> Tetrahydrofolate + L-Serine (R00945, EC 2.1.2.1). Catalysed by glycine hydroxymethyltransferase: SHMT1 (102445079).
L-Serine => Pyruvate. L-Serine <=> Pyruvate + Ammonia (R00220, EC 4.3.1.17, 4.3.1.19). Catalysed by threonine dehydratase: 102460488; L-serine/L-threonine ammonia-lyase: SDSL, 102454795.
2-Oxoglutarate <=> L-Glutamate. L-Alanine + 2-Oxoglutarate <=> Pyruvate + L-Glutamate (R00258, EC 2.6.1.2). Catalysed by alanine transaminase: GPT2 (102458275).
(S)-1-Pyrroline-5-carboxylate => L-Proline. L-Proline + NAD+ <=> (S)-1-Pyrroline-5-carboxylate + NADH + H+ (R01248, EC 1.5.1.2). Catalysed by pyrroline-5-carboxylate reductase: PYCR1, PYCR3.
L-Phenylalanine => L-Tyrosine. Tetrahydrobiopterin + L-Phenylalanine + Oxygen <=> Dihydrobiopterin + L-Tyrosine + H2O (R01795, EC 1.14.16.1). Catalysed by phenylalanine-4-hydroxylase: PAH (102454689).
L-Leucine <=> 4-Methyl-2-oxopentanoate. L-Leucine + 2-Oxoglutarate <=> 4-Methyl-2-oxopentanoate + L-Glutamate (R01090, EC 2.6.1.42). Catalysed by branched-chain amino acid aminotransferase: BCAT1.

## Modules complete in this genome
Urea cycle (M00029)
Cysteine biosynthesis, homocysteine + serine => cysteine (M00338)
Citrate cycle, first carbon oxidation, oxaloacetate => 2-oxoglutarate (M00010)
Glycolysis, core module involving three-carbon compounds (M00002)
PRPP biosynthesis, ribose-5P => PRPP (M00005)
Pentose phosphate pathway, non-oxidative phase, fructose-6P => ribose-5P (M00007)
Proline biosynthesis, glutamate => proline (M00015)
Arginine biosynthesis, ornithine => arginine (M00844)
